# alpha-Linolenic acid metabolism - Rhodococcus sp. W8901
KEGG pathway rhwq00592
Organism: Rhodococcus sp. W8901 (Prokaryotes > Bacteria > Actinomycetota > Rhodococcus)
Projected from a reference pathway through KEGG orthologs, so not all of it need apply to this organism.
Only part of this genome's gene assignments is listed here.
Class: Metabolism > Lipid metabolism

Reactions:
- 3-Oxo-OPC8-CoA => OPC6-CoA. OPC6-CoA + Acetyl-CoA <=> CoA + 3-Oxo-OPC8-CoA (R07891, EC 2.3.1.16). Catalysed by acetyl-CoA acyltransferase: HUN07_00545, HUN07_11765, HUN07_12140, HUN07_23975.
- 3-Oxo-OPC6-CoA => OPC4-CoA. OPC4-CoA + Acetyl-CoA <=> CoA + 3-Oxo-OPC6-CoA (R07895, EC 2.3.1.16). Catalysed by acetyl-CoA acyltransferase: HUN07_00545, HUN07_11765, HUN07_12140, HUN07_23975.
- 3-Oxo-OPC4-CoA => (+)-7-Isojasmonic acid CoA. (+)-7-Isojasmonic acid CoA + Acetyl-CoA <=> CoA + 3-Oxo-OPC4-CoA (R07899, EC 2.3.1.16). Catalysed by acetyl-CoA acyltransferase: HUN07_00545, HUN07_11765, HUN07_12140, HUN07_23975.
